Cell Envelope Biosynthesis in Achromobacter xylosoxidans
Subsystem of Achromobacter xylosoxidans NJ810_G1325 (cristalzucsd/Achromobacter_xylosoxidans), a genome-scale metabolic model of Achromobacter xylosoxidans. It holds 113 reactions and 66 genes.
The model file names no subsystems; reactions are grouped by the subsystem or pathway that their identifiers have in BiGG, VMH, KEGG or MetaCyc, so a group may be only a fragment of its pathway.

1. Phosphoglucosamine mutase, EC 5.4.2.10
   D-Glucosamine 1-phosphate <-> D-Glucosamine 6-phosphate  (cytoplasm)
   Genes: fig|85698.283.peg.1412

2. UTP-glucose-1-phosphate uridylyltransferase (irreversible), EC 2.7.7.9, 2.7.7.64
   H+ + UTP + D-Glucose 1-phosphate -> Diphosphate + UDPglucose  (cytoplasm)
   Genes: fig|85698.283.peg.5021

3. UDPglucose 6-dehydrogenase, EC 1.1.1.22
   2 NAD+ + UDPglucose + H2O -> 3 H+ + 2 NADH + UDP-D-glucuronate  (cytoplasm)
   Genes: fig|85698.283.peg.5836 or fig|85698.283.peg.2272

4. Undecaprenyl-phosphate glucose phosphotransferase
   UDPglucose + Undecaprenyl phosphate <-> Undecaprenol-diphosphate-glucose + UMP  (cytoplasm)
   Genes: fig|85698.283.peg.3816

5. Glucosamine-1-phosphate N-acetyltransferase, EC 2.3.1.4, 2.3.1.157
   D-Glucosamine 1-phosphate + Acetyl-CoA -> H+ + N-Acetyl-D-glucosamine 1-phosphate + CoA  (cytoplasm)
   Genes: fig|85698.283.peg.5838

6. UDP-N-acetylglucosamine diphosphorylase, EC 2.7.7.23
   H+ + N-Acetyl-D-glucosamine 1-phosphate + UTP -> Diphosphate + UDP-N-acetyl-D-glucosamine  (cytoplasm)
   Genes: fig|85698.283.peg.5838

7. UDP-N-acetylglucosamine 1-carboxyvinyltransferase, EC 2.5.1.7
   Phosphoenolpyruvate + UDP-N-acetyl-D-glucosamine -> Phosphate + UDP-N-acetyl-3-O-(1-carboxyvinyl)-D-glucosamine  (cytoplasm)
   Genes: fig|85698.283.peg.3060 or fig|85698.283.peg.5883

8. UDP-N-acetylenolpyruvoylglucosamine reductase, EC 1.3.1.98
   H+ + UDP-N-acetyl-3-O-(1-carboxyvinyl)-D-glucosamine + NADPH -> UDP-N-acetylmuramate + NADP+  (cytoplasm)
   Genes: fig|85698.283.peg.4845

9. UDP-N-acetylmuramoyl-L-alanine synthetase, EC 6.3.2.8
   UDP-N-acetylmuramate + ATP + L-Alanine -> H+ + ADP + Phosphate + UDP-N-acetylmuramoyl-L-alanine  (cytoplasm)
   Genes: fig|85698.283.peg.5234

10. UDP-N-acetylmuramoyl-L-alanyl-D-glutamate synthetase, EC 6.3.2.9
   ATP + UDP-N-acetylmuramoyl-L-alanine + D-Glutamate -> H+ + ADP + Phosphate + UDP-N-acetylmuramoyl-L-alanyl-D-glutamate  (cytoplasm)
   Genes: fig|85698.283.peg.5237

11. UDP-N-acetylmuramoyl-L-alanyl-D-glutamyl-meso-2,6-diaminopimelate synthetase, EC 6.3.2.13
   ATP + Meso-2,6-Diaminoheptanedioate + UDP-N-acetylmuramoyl-L-alanyl-D-glutamate -> H+ + ADP + Phosphate + UDP-N-acetylmuramoyl-L-alanyl-D-gamma-glutamyl-meso-2,6-diaminopimelate  (cytoplasm)
   Genes: fig|85698.283.peg.5239

12. UDP-N-acetylmuramoyl-L-alanyl-D-glutamyl-meso-2,6-diaminopimeloyl-D-alanyl-D-alanine synthetase, EC 6.3.2.10
   ATP + UDP-N-acetylmuramoyl-L-alanyl-D-gamma-glutamyl-meso-2,6-diaminopimelate + D-Alanyl-D-alanine -> H+ + ADP + Phosphate + UDP-N-acetylmuramoyl-L-alanyl-D-glutamyl-meso-2,6-diaminopimeloyl-D-alanyl-D-alanine  (cytoplasm)
   Genes: fig|85698.283.peg.5239

13. Phospho-N-acetylmuramoyl-pentapeptide-transferase (meso-2,6-diaminopimelate), EC 2.7.8.13
   UDP-N-acetylmuramoyl-L-alanyl-D-glutamyl-meso-2,6-diaminopimeloyl-D-alanyl-D-alanine + Undecaprenyl phosphate -> UMP + Undecaprenyl-diphospho-N-acetylmuramoyl-L-alanyl-D-glutamyl-meso-2,6-diaminopimeloyl-D-alanyl-D-alanine  (cytoplasm)
   Genes: fig|85698.283.peg.5238

14. UDP-N-acetylglucosamine-N-acetylmuramyl-(pentapeptide)pyrophosphoryl-undecaprenol N-acetylglucosamine transferase, EC 2.4.1.227
   Undecaprenyl-diphospho-N-acetylmuramoyl-L-alanyl-D-glutamyl-meso-2,6-diaminopimeloyl-D-alanyl-D-alanine + UDP-N-acetyl-D-glucosamine -> H+ + Undecaprenyl-diphospho-N-acetylmuramoyl-(N-acetylglucosamine)-L-ala-D-glu-meso-2,6-diaminopimeloyl-D-ala-D-ala + UDP  (cytoplasm)
   Genes: fig|85698.283.peg.5235

15. UDP-N-acetylglucosamine 2-epimerase, EC 5.1.3.14
   UDP-N-acetyl-D-glucosamine <-> UDP-N-acetyl-D-mannosamine  (cytoplasm)
   Genes: fig|85698.283.peg.4470

16. UDP-N-acetyl-D-mannosamine oxidoreductase, EC 1.1.1.336
   2 NAD+ + UDP-N-acetyl-D-mannosamine + H2O -> 3 H+ + UDP-N-acetyl-D-mannosaminouronate + 2 NADH  (cytoplasm)
   Genes: fig|85698.283.peg.777

17. UDP-N-acetylglucosamine:undecaprenylphosphate N-acetylglucosamine -1-phosphate transferase
   UDP-N-acetyl-D-glucosamine + Undecaprenyl phosphate -> UMP + Undecaprenyl diphospho N-acetyl-glucosamine  (cytoplasm)
   Genes: fig|85698.283.peg.776

18. Glutamine-fructose-6-phosphate transaminase, EC 2.6.1.16
   L-Glutamine + D-Fructose 6-phosphate -> L-Glutamate + D-Glucosamine 6-phosphate  (cytoplasm)
   Genes: fig|85698.283.peg.5833

19. Glutamate racemase, EC 5.1.1.3
   D-Glutamate <-> L-Glutamate  (cytoplasm)
   Genes: fig|85698.283.peg.1190

20. Mannose-1-phosphate guanylyltransferase (GDP), EC 2.7.7.22
   H+ + D-Mannose 1-phosphate + GDP -> Phosphate + GDP-D-mannose  (cytoplasm)
   Genes: fig|85698.283.peg.3818

21. GDP-D-mannose dehydratase, EC 4.2.1.47
   GDP-D-mannose -> H2O + GDP-4-dehydro-6-deoxy-D-mannose  (cytoplasm)
   Genes: fig|85698.283.peg.3820

22. GDP-4-dehydro-6-deoxy-D-mannose epimerase, EC 5
   GDP-4-dehydro-6-deoxy-D-mannose -> GDP-4-oxo-L-fucose  (cytoplasm)
   Genes: fig|85698.283.peg.3821

23. GDP-4-oxo-L-fucose reductase, EC 1.1.1.271
   H+ + GDP-4-oxo-L-fucose + NADPH -> NADP+ + GDP-L-fucose  (cytoplasm)
   Genes: fig|85698.283.peg.3821

24. GDP-mannose mannosyl hydrolase
   GDP-D-mannose + H2O -> H+ + GDP + D-Mannose  (cytoplasm)
   Genes: fig|85698.283.peg.3817

25. Myo-inositol 1-phosphatase, EC 3.1.3.25
   1D-myo-Inositol 1-phosphate + H2O -> Phosphate + Myo-Inositol  (cytoplasm)
   Genes: fig|85698.283.peg.5209 or fig|85698.283.peg.3908

26. Fatty-acid-CoA ligase (hexadecanoate transport via vectoral Co-A coupling)
   Hexadecanoate (n-C16:0) [periplasm] + H+ [periplasm] + ATP [cytoplasm] + CoA [cytoplasm] -> H+ [cytoplasm] + Diphosphate [cytoplasm] + Palmitoyl-CoA (n-C16:0CoA) [cytoplasm] + AMP [cytoplasm]
   Genes: fig|85698.283.peg.5210 or fig|85698.283.peg.5138 or fig|85698.283.peg.5067 or fig|85698.283.peg.1818 or fig|85698.283.peg.1834 or fig|85698.283.peg.3131 or fig|85698.283.peg.2486 or fig|85698.283.peg.2879 or fig|85698.283.peg.3224 or fig|85698.283.peg.3531 or fig|85698.283.peg.3766 or fig|85698.283.peg.3841 or fig|85698.283.peg.4100 or fig|85698.283.peg.4100 or fig|85698.283.peg.1369 or fig|85698.283.peg.449 or fig|85698.283.peg.296

27. Fatty-acid-CoA thioesterase (hexadecanoate), EC 3.1.2.22, 3.1.2.2
   Palmitoyl-CoA (n-C16:0CoA) + H2O -> H+ + Hexadecanoate (n-C16:0) + CoA  (cytoplasm)
   Genes: fig|85698.283.peg.5725

28. Acyl-[acyl-carrier-protein] synthetase  (n-C16:0), EC 6.2.1.20
   ATP + Hexadecanoate (n-C16:0) + Acyl carrier protein -> Diphosphate + AMP + Palmitoyl-ACP (n-C16:0ACP)  (cytoplasm)
   Genes: fig|85698.283.peg.4584

29. 3-oxoacyl-[acyl-carrier-protein] synthase (n-C18:0), EC 2.3.1.41
   H+ + Malonyl-[acyl-carrier protein] + Palmitoyl-ACP (n-C16:0ACP) -> 3-Oxooctadecanoyl-[acyl-carrier protein] + CO2 + Acyl carrier protein  (cytoplasm)
   Genes: fig|85698.283.peg.1667 or fig|85698.283.peg.1670 or fig|85698.283.peg.143

30. 3-oxoacyl-[acyl-carrier-protein] reductase (n-C18:0), EC 1.1.1.100
   H+ + NADPH + 3-Oxooctadecanoyl-[acyl-carrier protein] <-> (R)-3-Hydroxyoctadecanoyl-[acyl-carrier protein] + NADP+  (cytoplasm)
   Genes: fig|85698.283.peg.4585 or fig|85698.283.peg.1668

31. 3-hydroxyacyl-[acyl-carrier-protein] dehydratase (n-C18:0), EC 4.2.1.61, 4.2.1.-, 2.3.1.-
   (R)-3-Hydroxyoctadecanoyl-[acyl-carrier protein] -> Trans-octadec-2-enoyl-[acyl-carrier protein] + H2O  (cytoplasm)
   Genes: fig|85698.283.peg.2032

32. Enoyl-[acyl-carrier-protein] reductase (NADH) (n-C18:0), EC 1.3.1.9
   H+ + Trans-octadec-2-enoyl-[acyl-carrier protein] + NADH -> NAD+ + Octadecanoyl-ACP (n-C18:0ACP)  (cytoplasm)
   Genes: fig|85698.283.peg.5323 or fig|85698.283.peg.2199 or fig|85698.283.peg.1272

33. Enoyl-[acyl-carrier-protein] reductase (NADPH) (n-C18:0), EC 1.3.1.10
   H+ + Trans-octadec-2-enoyl-[acyl-carrier protein] + NADPH -> NADP+ + Octadecanoyl-ACP (n-C18:0ACP)  (cytoplasm)
   Genes: fig|85698.283.peg.4130 or fig|85698.283.peg.1271

34. Acyl-[acyl-carrier-protein] synthetase (n-C14:0), EC 6.2.1.20
   ATP + Tetradecanoate (n-C14:0) + Acyl carrier protein -> Diphosphate + AMP + Myristoyl-ACP (n-C14:0ACP)  (cytoplasm)
   Genes: fig|85698.283.peg.4584

35. 3-oxoacyl-[acyl-carrier-protein] synthase (n-C16:0), EC 2.3.1.86
   H+ + Malonyl-[acyl-carrier protein] + Myristoyl-ACP (n-C14:0ACP) -> 3-Oxohexadecanoyl-[acyl-carrier protein] + CO2 + Acyl carrier protein  (cytoplasm)
   Genes: fig|85698.283.peg.4583

36. 3-oxoacyl-[acyl-carrier-protein] reductase (n-C16:0), EC 2.3.1.86, 2.3.1.-, 2.3.1.85, 1.1.1.100
   H+ + NADPH + 3-Oxohexadecanoyl-[acyl-carrier protein] <-> NADP+ + R-3-hydroxypalmitoyl-[acyl-carrier protein]  (cytoplasm)
   Genes: fig|85698.283.peg.4585

37. 3-hydroxyacyl-[acyl-carrier-protein] dehydratase (n-C16:0), EC 2.3.1.85, 2.3.1.86, 4.2.1.61, 4.2.1.59, 2.3.1.-
   R-3-hydroxypalmitoyl-[acyl-carrier protein] -> Trans-Hexadec-2-enoyl-[acyl-carrier protein] + H2O  (cytoplasm)
   Genes: fig|85698.283.peg.1669 or fig|85698.283.peg.2032

38. Enoyl-[acyl-carrier-protein] reductase (NADPH) (n-C16:0), EC 1.3.1.10
   H+ + Trans-Hexadec-2-enoyl-[acyl-carrier protein] + NADPH -> NADP+ + Palmitoyl-ACP (n-C16:0ACP)  (cytoplasm)
   Genes: fig|85698.283.peg.1272

39. Enoyl-[acyl-carrier-protein] reductase (NADH) (n-C16:0), EC 1.3.1.9
   H+ + Trans-Hexadec-2-enoyl-[acyl-carrier protein] + NADH -> NAD+ + Palmitoyl-ACP (n-C16:0ACP)  (cytoplasm)
   Genes: fig|85698.283.peg.5323 or fig|85698.283.peg.2199 or fig|85698.283.peg.1272

40. Acyl-[acyl-carrier-protein] synthetase  (n-C14:1), EC 6.2.1.20
   ATP + Tetradecenoate (n-C14:1) + Acyl carrier protein -> Cis-tetradec-7-enoyl-[acyl-carrier protein] (n-C14:1) + Diphosphate + AMP  (cytoplasm)
   Genes: fig|85698.283.peg.4584

41. 3-oxoacyl-[acyl-carrier-protein] synthase (n-C16:1), EC 2.3.1.41
   H+ + Cis-tetradec-7-enoyl-[acyl-carrier protein] (n-C14:1) + Malonyl-[acyl-carrier protein] -> 3-oxo-cis-palm-9-eoyl-[acyl-carrier protein] + CO2 + Acyl carrier protein  (cytoplasm)
   Genes: fig|85698.283.peg.1667 or fig|85698.283.peg.1670 or fig|85698.283.peg.143

42. 3-oxoacyl-[acyl-carrier-protein] reductase (n-C16:1), EC 1.1.1.100
   H+ + 3-oxo-cis-palm-9-eoyl-[acyl-carrier protein] + NADPH -> (R)-3-hydroxy-cis-palm-9-eoyl-[acyl-carrier protein] + NADP+  (cytoplasm)
   Genes: fig|85698.283.peg.4585 or fig|85698.283.peg.1668

43. 3-hydroxyacyl-[acyl-carrier-protein] dehydratase (n-C16:1), EC 4.2.1.61
   (R)-3-hydroxy-cis-palm-9-eoyl-[acyl-carrier protein] -> Trans-3-cis-9-palmitoleoyl-[acyl-carrier protein] + H2O  (cytoplasm)
   Genes: fig|85698.283.peg.2032

44. Enoyl-[acyl-carrier-protein] reductase (NADH) (n-C16:1), EC 1.3.1.9
   H+ + Trans-3-cis-9-palmitoleoyl-[acyl-carrier protein] + NADH -> NAD+ + Cis-hexadec-9-enoyl-[acyl-carrier protein] (n-C16:1)  (cytoplasm)
   Genes: fig|85698.283.peg.5323 or fig|85698.283.peg.2199 or fig|85698.283.peg.1272

45. 3-oxoacyl-[acyl-carrier-protein] synthase (n-C18:1), EC 2.3.1.179
   H+ + Cis-hexadec-9-enoyl-[acyl-carrier protein] (n-C16:1) + Malonyl-[acyl-carrier protein] -> 3-oxo-cis-vacc-11-enoyl-[acyl-carrier protein] + CO2 + Acyl carrier protein  (cytoplasm)
   Genes: fig|85698.283.peg.4583

46. 3-oxoacyl-[acyl-carrier-protein] reductase (n-C18:1), EC 1.1.1.100
   H+ + 3-oxo-cis-vacc-11-enoyl-[acyl-carrier protein] + NADPH -> NADP+ + (R)-3-hydroxy-cis-vacc-11-enoyl-[acyl-carrier protein]  (cytoplasm)
   Genes: fig|85698.283.peg.4585 or fig|85698.283.peg.1668

47. 3-hydroxyacyl-[acyl-carrier-protein] dehydratase (n-C18:1), EC 4.2.1.61
   (R)-3-hydroxy-cis-vacc-11-enoyl-[acyl-carrier protein] -> Trans-3-cis-11-vacceoyl-[acyl-carrier protein] + H2O  (cytoplasm)
   Genes: fig|85698.283.peg.2032

48. Enoyl-[acyl-carrier-protein] reductase (NADH) (n-C18:1), EC 1.3.1.9
   H+ + Trans-3-cis-11-vacceoyl-[acyl-carrier protein] + NADH -> NAD+ + Cis-octadec-11-enoyl-[acyl-carrier protein] (n-C18:1)  (cytoplasm)
   Genes: fig|85698.283.peg.5323 or fig|85698.283.peg.2199 or fig|85698.283.peg.1272

49. Enoyl-[acyl-carrier-protein] reductase (NADPH) (n-C18:1), EC 1.3.1.10
   H+ + Trans-3-cis-11-vacceoyl-[acyl-carrier protein] + NADPH -> NADP+ + Cis-octadec-11-enoyl-[acyl-carrier protein] (n-C18:1)  (cytoplasm)
   Genes: fig|85698.283.peg.1272

50. Acyl-[acyl-carrier-protein] synthetase  (n-C16:1)
   Hexadecenoate (n-C16:1) + ATP + Acyl carrier protein -> Cis-hexadec-9-enoyl-[acyl-carrier protein] (n-C16:1) + Diphosphate + AMP  (cytoplasm)
   Genes: fig|85698.283.peg.4584

51. Acyl-[acyl-carrier-protein] synthetase  (n-C18:1)
   Octadecenoate (n-C18:1) + ATP + Acyl carrier protein -> Diphosphate + Cis-octadec-11-enoyl-[acyl-carrier protein] (n-C18:1) + AMP  (cytoplasm)
   Genes: fig|85698.283.peg.4584

52. Acyl-[acyl-carrier-protein] synthetase  (n-C10:0), EC 6.2.1.20
   Decanoate (n-C10:0) + ATP + Acyl carrier protein -> Diphosphate + Decanoyl-ACP (n-C10:0ACP) + AMP  (cytoplasm)
   Genes: fig|85698.283.peg.4388

53. 3-oxoacyl-[acyl-carrier-protein] synthase (n-C12:0), EC 2.3.1.86
   H+ + Decanoyl-ACP (n-C10:0ACP) + Malonyl-[acyl-carrier protein] -> 3-Oxododecanoyl-[acyl-carrier protein] + CO2 + Acyl carrier protein  (cytoplasm)
   Genes: fig|85698.283.peg.4583

54. 3-oxoacyl-[acyl-carrier-protein] reductase (n-C12:0), EC 2.3.1.86, 2.3.1.-, 2.3.1.85, 1.1.1.100
   H+ + NADPH + 3-Oxododecanoyl-[acyl-carrier protein] <-> NADP+ + (R)-3-Hydroxydodecanoyl-[acyl-carrier protein]  (cytoplasm)
   Genes: fig|85698.283.peg.4585

55. 3-hydroxyacyl-[acyl-carrier-protein] dehydratase (n-C12:0), EC 2.3.1.85, 4.2.1.58, 4.2.1.60, 2.3.1.86, 4.2.1.61, 4.2.1.59, 2.3.1.-
   (R)-3-Hydroxydodecanoyl-[acyl-carrier protein] -> H2O + Trans-Dodec-2-enoyl-[acyl-carrier protein]  (cytoplasm)
   Genes: fig|85698.283.peg.2032

56. Enoyl-[acyl-carrier-protein] reductase (NADPH) (n-C12:0), EC 2.3.1.86
   H+ + Trans-Dodec-2-enoyl-[acyl-carrier protein] + NADPH -> NADP+ + Dodecanoyl-ACP (n-C12:0ACP)  (cytoplasm)
   Genes: fig|85698.283.peg.1272

57. 3-oxoacyl-[acyl-carrier-protein] synthase (n-C14:0), EC 2.3.1.86
   H+ + Dodecanoyl-ACP (n-C12:0ACP) + Malonyl-[acyl-carrier protein] -> 3-Oxotetradecanoyl-[acyl-carrier protein] + CO2 + Acyl carrier protein  (cytoplasm)
   Genes: fig|85698.283.peg.4583

58. 3-oxoacyl-[acyl-carrier-protein] reductase (n-C14:0), EC 2.3.1.86, 2.3.1.-, 2.3.1.85, 1.1.1.100
   H+ + NADPH + 3-Oxotetradecanoyl-[acyl-carrier protein] <-> NADP+ + (R)-3-Hydroxytetradecanoyl-[acyl-carrier protein]  (cytoplasm)
   Genes: fig|85698.283.peg.4585

59. 3-hydroxyacyl-[acyl-carrier-protein] dehydratase (n-C14:0), EC 2.3.1.85, 2.3.1.86, 4.2.1.61, 4.2.1.59, 2.3.1.-
   (R)-3-Hydroxytetradecanoyl-[acyl-carrier protein] -> H2O + Trans-Tetradec-2-enoyl-[acyl-carrier protein]  (cytoplasm)
   Genes: fig|85698.283.peg.1669 or fig|85698.283.peg.2032

60. Enoyl-[acyl-carrier-protein] reductase (NADH) (n-C14:0), EC 2.3.1.-
   H+ + Trans-Tetradec-2-enoyl-[acyl-carrier protein] + NADH -> NAD+ + Myristoyl-ACP (n-C14:0ACP)  (cytoplasm)
   Genes: fig|85698.283.peg.1272

61. Enoyl-[acyl-carrier-protein] reductase (NADPH) (n-C14:0), EC 2.3.1.86
   H+ + Trans-Tetradec-2-enoyl-[acyl-carrier protein] + NADPH -> NADP+ + Myristoyl-ACP (n-C14:0ACP)  (cytoplasm)
   Genes: fig|85698.283.peg.1272

62. Acyl-[acyl-carrier-protein] synthetase  (n-C8:0), EC 6.2.1.
   Octanoate (n-C8:0) + ATP + Acyl carrier protein -> Diphosphate + Octanoyl-ACP (n-C8:0ACP) + AMP  (cytoplasm)
   Genes: fig|85698.283.peg.4584 and fig|85698.283.peg.5482

63. 3-oxoacyl-[acyl-carrier-protein] synthase (n-C10:0), EC 2.3.1.86
   H+ + Octanoyl-ACP (n-C8:0ACP) + Malonyl-[acyl-carrier protein] -> 3-Oxodecanoyl-[acyl-carrier protein] + CO2 + Acyl carrier protein  (cytoplasm)
   Genes: fig|85698.283.peg.4583

64. 3-oxoacyl-[acyl-carrier-protein] reductase (n-C10:0), EC 2.3.1.86, 2.3.1.-, 2.3.1.85, 1.1.1.100
   H+ + 3-Oxodecanoyl-[acyl-carrier protein] + NADPH <-> NADP+ + (R)-3-Hydroxydecanoyl-[acyl-carrier protein]  (cytoplasm)
   Genes: fig|85698.283.peg.4585 or fig|85698.283.peg.1668

65. 3-hydroxyacyl-[acyl-carrier-protein] dehydratase (n-C10:0), EC 2.3.1.85, 4.2.1.58, 4.2.1.60, 2.3.1.86, 4.2.1.61, 4.2.1.59, 2.3.1.-
   (R)-3-Hydroxydecanoyl-[acyl-carrier protein] -> Trans-Dec-2-enoyl-[acyl-carrier protein] + H2O  (cytoplasm)
   Genes: fig|85698.283.peg.1669 or fig|85698.283.peg.2032

66. Enoyl-[acyl-carrier-protein] reductase (NADPH) (n-C10:0), EC 2.3.1.86
   H+ + Trans-Dec-2-enoyl-[acyl-carrier protein] + NADPH -> NADP+ + Decanoyl-ACP (n-C10:0ACP)  (cytoplasm)
   Genes: fig|85698.283.peg.1272

67. Enoyl-[acyl-carrier-protein] reductase (NADH) (n-C10:0), EC 2.3.1.-
   H+ + Trans-Dec-2-enoyl-[acyl-carrier protein] + NADH -> NAD+ + Decanoyl-ACP (n-C10:0ACP)  (cytoplasm)
   Genes: fig|85698.283.peg.1272

68. Acyl-[acyl-carrier-protein] synthetase  (n-C18:0), EC 6.2.1.20
   Octadecanoate (n-C18:0) + ATP + Acyl carrier protein -> Diphosphate + Octadecanoyl-ACP (n-C18:0ACP) + AMP  (cytoplasm)
   Genes: fig|85698.283.peg.4584

69. Acyl-[acyl-carrier-protein] synthetase  (n-C12:0), EC 6.2.1.
   ATP + Dodecanoate (n-C12:0) + Acyl carrier protein -> Diphosphate + Dodecanoyl-ACP (n-C12:0ACP) + AMP  (cytoplasm)
   Genes: fig|85698.283.peg.4584

70. Enoyl-[acyl-carrier-protein] reductase (NADH) (n-C12:0), EC 2.3.1.-
   H+ + Trans-Dodec-2-enoyl-[acyl-carrier protein] + NADH -> NAD+ + Dodecanoyl-ACP (n-C12:0ACP)  (cytoplasm)
   Genes: fig|85698.283.peg.1272

71. Enoyl-[acyl-carrier-protein] reductase (NADPH) (n-C16:1), EC 1.3.1.10
   H+ + Trans-3-cis-9-palmitoleoyl-[acyl-carrier protein] + NADPH -> Cis-hexadec-9-enoyl-[acyl-carrier protein] (n-C16:1) + NADP+  (cytoplasm)
   Genes: fig|85698.283.peg.1272

72. Fatty-acid-CoA ligase (octadecanoate transport via vectoral Co-A coupling)
   H+ [periplasm] + ATP [cytoplasm] + Octadecanoate (n-C18:0) [periplasm] + CoA [cytoplasm] -> H+ [cytoplasm] + Diphosphate [cytoplasm] + Stearoyl-CoA (n-C18:0CoA) [cytoplasm] + AMP [cytoplasm]
   Genes: fig|85698.283.peg.5210 or fig|85698.283.peg.5138 or fig|85698.283.peg.5067 or fig|85698.283.peg.1818 or fig|85698.283.peg.1834 or fig|85698.283.peg.3131 or fig|85698.283.peg.2486 or fig|85698.283.peg.2879 or fig|85698.283.peg.3224 or fig|85698.283.peg.3531 or fig|85698.283.peg.3766 or fig|85698.283.peg.3841 or fig|85698.283.peg.4100 or fig|85698.283.peg.4100 or fig|85698.283.peg.1369 or fig|85698.283.peg.449 or fig|85698.283.peg.296

73. Fatty-acid-CoA thioesterase (octadecanoate), EC 3.1.2.2
   H2O + Stearoyl-CoA (n-C18:0CoA) -> H+ + Octadecanoate (n-C18:0) + CoA  (cytoplasm)
   Genes: fig|85698.283.peg.5145

74. Undecaprenyl-diphosphatase
   Undecaprenyl diphosphate + H2O -> H+ + Phosphate + Undecaprenyl phosphate  (cytoplasm)
   Genes: fig|85698.283.peg.3877 or fig|85698.283.peg.3897

75. Undecaprenyl-diphosphatase (periplasm)
   Undecaprenyl diphosphate + H2O -> H+ + Undecaprenyl phosphate + Phosphate  (periplasm)
   Genes: fig|85698.283.peg.3877 or fig|85698.283.peg.3897

76. Fatty-acid-CoA ligase (octanoate transport via vectoral Co-A coupling)
   H+ [periplasm] + ATP [cytoplasm] + Octanoate (n-C8:0) [periplasm] + CoA [cytoplasm] -> H+ [cytoplasm] + Octanoyl-CoA (n-C8:0CoA) [cytoplasm] + Diphosphate [cytoplasm] + AMP [cytoplasm]
   Genes: fig|85698.283.peg.1369 or fig|85698.283.peg.3841

77. Fatty-acid-CoA ligase (hexanoate transport via vectoral Co-A coupling)
   H+ [periplasm] + ATP [cytoplasm] + Hexanoate (n-C6:0) [periplasm] + CoA [cytoplasm] -> H+ [cytoplasm] + Diphosphate [cytoplasm] + Hexanoyl-CoA (n-C6:0CoA) [cytoplasm] + AMP [cytoplasm]
   Genes: fig|85698.283.peg.1369 or fig|85698.283.peg.3841

78. Fatty-acid-CoA ligase (decanoate transport via vectoral Co-A coupling)
   H+ [periplasm] + ATP [cytoplasm] + CoA [cytoplasm] + Decanoate (n-C10:0) [periplasm] -> H+ [cytoplasm] + Diphosphate [cytoplasm] + Decanoyl-CoA (n-C10:0CoA) [cytoplasm] + AMP [cytoplasm]
   Genes: fig|85698.283.peg.1369 or fig|85698.283.peg.3841

79. Fatty-acid-CoA thioesterase (decanoate), EC 3.1.2.2
   H2O + Decanoyl-CoA (n-C10:0CoA) -> Decanoate (n-C10:0) + H+ + CoA  (cytoplasm)
   Genes: fig|85698.283.peg.2191

80. Fatty-acid-CoA ligase (dodecanoate transport via vectoral Co-A coupling)
   H+ [periplasm] + ATP [cytoplasm] + Dodecanoate (n-C12:0) [periplasm] + CoA [cytoplasm] -> H+ [cytoplasm] + Dodecanoyl-CoA (n-C12:0CoA) [cytoplasm] + Diphosphate [cytoplasm] + AMP [cytoplasm]
   Genes: fig|85698.283.peg.1369 or fig|85698.283.peg.3841

81. Fatty-acid-CoA thioesterase (dodecanoate), EC 3.1.2.2
   Dodecanoyl-CoA (n-C12:0CoA) + H2O -> H+ + Dodecanoate (n-C12:0) + CoA  (cytoplasm)

82. D-alanine-D-alanine ligase (reversible), EC 6.3.2.4
   ATP + 2 D-Alanine <-> H+ + ADP + Phosphate + D-Alanyl-D-alanine  (cytoplasm)
   Genes: fig|85698.283.peg.5233

83. Fatty-acid-CoA ligase (octadecenoate transport via vectoral Co-A coupling)
   Octadecenoate (n-C18:1) [periplasm] + H+ [periplasm] + ATP [cytoplasm] + CoA [cytoplasm] -> H+ [cytoplasm] + Octadecenoyl-CoA (n-C18:1CoA) [cytoplasm] + Diphosphate [cytoplasm] + AMP [cytoplasm]
   Genes: fig|85698.283.peg.1369 or fig|85698.283.peg.3841

84. Fatty-acid-CoA ligase (tetradecenoate transport via vectoral Co-A coupling)
   H+ [periplasm] + ATP [cytoplasm] + Tetradecenoate (n-C14:1) [periplasm] + CoA [cytoplasm] -> H+ [cytoplasm] + Tetradecenoyl-CoA (n-C14:1CoA) [cytoplasm] + Diphosphate [cytoplasm] + AMP [cytoplasm]
   Genes: fig|85698.283.peg.1369 or fig|85698.283.peg.3841

85. Fatty-acid-CoA ligase (hexadecenoate transport via vectoral Co-A coupling)
   H+ [periplasm] + ATP [cytoplasm] + CoA [cytoplasm] + Hexadecenoate (n-C16:1) [periplasm] -> H+ [cytoplasm] + Hexadecenoyl-CoA (n-C16:1CoA) [cytoplasm] + Diphosphate [cytoplasm] + AMP [cytoplasm]
   Genes: fig|85698.283.peg.1369 or fig|85698.283.peg.3841

86. Fatty-acid-CoA thioesterase (hexadecenoate)
   Hexadecenoyl-CoA (n-C16:1CoA) + H2O -> H+ + Hexadecenoate (n-C16:1) + CoA  (cytoplasm)
   Genes: fig|85698.283.peg.5725

87. 3-oxoacyl-[acyl-carrier-protein] synthase (n-C12:1), EC 2.3.1.41
   H+ + Malonyl-[acyl-carrier protein] + Cis-dec-3-enoyl-[acyl-carrier protein] (n-C10:1) -> 3-oxo-cis-dodec-5-enoyl-[acyl-carrier protein] + CO2 + Acyl carrier protein  (cytoplasm)
   Genes: fig|85698.283.peg.1667 or fig|85698.283.peg.1670 or fig|85698.283.peg.143

88. 3-oxoacyl-[acyl-carrier-protein] reductase (n-C12:1), EC 1.1.1.100
   3-oxo-cis-dodec-5-enoyl-[acyl-carrier protein] + H+ + NADPH -> NADP+ + (R)-3-hydroxy-cis-dodec-5-enoyl-[acyl-carrier protein]  (cytoplasm)
   Genes: fig|85698.283.peg.4585 or fig|85698.283.peg.1668

89. 3-hydroxyacyl-[acyl-carrier-protein] dehydratase (n-C12:1), EC 4.2.1.61
   (R)-3-hydroxy-cis-dodec-5-enoyl-[acyl-carrier protein] -> Trans-3-cis-5-dodecenoyl-[acyl-carrier protein] + H2O  (cytoplasm)
   Genes: fig|85698.283.peg.2032

90. Enoyl-[acyl-carrier-protein] reductase (NADPH) (n-C12:1), EC 1.3.1.10
   H+ + Trans-3-cis-5-dodecenoyl-[acyl-carrier protein] + NADPH -> NADP+ + Cis-dodec-5-enoyl-[acyl-carrier protein] (n-C12:1)  (cytoplasm)
   Genes: fig|85698.283.peg.1272

91. 3-oxoacyl-[acyl-carrier-protein] synthase (n-C14:1), EC 2.3.1.41
   H+ + Cis-dodec-5-enoyl-[acyl-carrier protein] (n-C12:1) + Malonyl-[acyl-carrier protein] -> CO2 + 3-oxo-cis-myristol-7-eoyl-[acyl-carrier protein] + Acyl carrier protein  (cytoplasm)
   Genes: fig|85698.283.peg.1667 or fig|85698.283.peg.1670 or fig|85698.283.peg.143

92. 3-oxoacyl-[acyl-carrier-protein] reductase (n-C14:1), EC 1.1.1.100
   H+ + NADPH + 3-oxo-cis-myristol-7-eoyl-[acyl-carrier protein] -> NADP+ + (R)-3-hydroxy-cis-myristol-7-eoyl-[acyl-carrier protein]  (cytoplasm)
   Genes: fig|85698.283.peg.4585 or fig|85698.283.peg.1668

93. 3-hydroxyacyl-[acyl-carrier-protein] dehydratase (n-C14:1), EC 4.2.1.61
   (R)-3-hydroxy-cis-myristol-7-eoyl-[acyl-carrier protein] -> Trans-3-cis-7-myristoleoyl-[acyl-carrier protein] + H2O  (cytoplasm)
   Genes: fig|85698.283.peg.2032

94. Enoyl-[acyl-carrier-protein] reductase (NADPH) (n-C14:1), EC 1.3.1.10
   H+ + Trans-3-cis-7-myristoleoyl-[acyl-carrier protein] + NADPH -> Cis-tetradec-7-enoyl-[acyl-carrier protein] (n-C14:1) + NADP+  (cytoplasm)
   Genes: fig|85698.283.peg.1272

95. Enoyl-[acyl-carrier-protein] reductase (NADH) (n-C14:1), EC 1.3.1.9
   H+ + Trans-3-cis-7-myristoleoyl-[acyl-carrier protein] + NADH -> NAD+ + Cis-tetradec-7-enoyl-[acyl-carrier protein] (n-C14:1)  (cytoplasm)
   Genes: fig|85698.283.peg.5323 or fig|85698.283.peg.2199 or fig|85698.283.peg.1272

96. Enoyl-[acyl-carrier-protein] reductase (NADH) (n-C12:1), EC 1.3.1.9
   H+ + Trans-3-cis-5-dodecenoyl-[acyl-carrier protein] + NADH -> NAD+ + Cis-dodec-5-enoyl-[acyl-carrier protein] (n-C12:1)  (cytoplasm)
   Genes: fig|85698.283.peg.5323 or fig|85698.283.peg.2199 or fig|85698.283.peg.1272

97. 3-oxoacyl-[acyl-carrier-protein] reductase (n-C4:0), EC 1.1.1.100
   H+ + Acetoacetyl-ACP + NADPH <-> NADP+ + (3R)-3-Hydroxyacyl-[acyl-carrier protein]  (cytoplasm)
   Genes: fig|85698.283.peg.4585 or fig|85698.283.peg.1668

98. 3-hydroxyacyl-[acyl-carrier-protein] dehydratase (n-C4:0), EC 4.2.1.58
   (3R)-3-Hydroxyacyl-[acyl-carrier protein] -> H2O + But-2-enoyl-[acyl-carrier protein]  (cytoplasm)
   Genes: fig|85698.283.peg.2032

99. Enoyl-[acyl-carrier-protein] reductase (NADPH) (n-C4:0), EC 2.3.1.86
   H+ + NADPH + But-2-enoyl-[acyl-carrier protein] -> Butyryl-ACP (n-C4:0ACP) + NADP+  (cytoplasm)
   Genes: fig|85698.283.peg.1272

100. 3-oxoacyl-[acyl-carrier-protein] synthase (n-C6:0), EC 2.3.1.86
   H+ + Butyryl-ACP (n-C4:0ACP) + Malonyl-[acyl-carrier protein] -> 3-Oxohexanoyl-[acyl-carrier protein] + CO2 + Acyl carrier protein  (cytoplasm)
   Genes: fig|85698.283.peg.4583

101. 3-oxoacyl-[acyl-carrier-protein] reductase (n-C6:0), EC 2.3.1.86, 2.3.1.-, 2.3.1.85, 1.1.1.100
   3-Oxohexanoyl-[acyl-carrier protein] + H+ + NADPH <-> NADP+ + (R)-3-Hydroxyhexanoyl-[acyl-carrier protein]  (cytoplasm)
   Genes: fig|85698.283.peg.4585 or fig|85698.283.peg.1668

102. 3-hydroxyacyl-[acyl-carrier-protein] dehydratase (n-C6:0), EC 2.3.1.85, 4.2.1.58, 2.3.1.86, 4.2.1.59, 2.3.1.-
   (R)-3-Hydroxyhexanoyl-[acyl-carrier protein] -> Trans-Hex-2-enoyl-[acyl-carrier protein] + H2O  (cytoplasm)
   Genes: fig|85698.283.peg.1669 or fig|85698.283.peg.2032

103. Enoyl-[acyl-carrier-protein] reductase (NADPH) (n-C6:0), EC 2.3.1.86
   H+ + Trans-Hex-2-enoyl-[acyl-carrier protein] + NADPH -> Hexanoyl-ACP (n-C6:0ACP) + NADP+  (cytoplasm)
   Genes: fig|85698.283.peg.1272

104. 3-oxoacyl-[acyl-carrier-protein] synthase (n-C8:0), EC 2.3.1.86
   H+ + Hexanoyl-ACP (n-C6:0ACP) + Malonyl-[acyl-carrier protein] -> CO2 + 3-Oxooctanoyl-[acyl-carrier protein] + Acyl carrier protein  (cytoplasm)
   Genes: fig|85698.283.peg.4583

105. 3-oxoacyl-[acyl-carrier-protein] reductase (n-C8:0), EC 2.3.1.86, 2.3.1.-, 2.3.1.85, 1.1.1.100
   H+ + NADPH + 3-Oxooctanoyl-[acyl-carrier protein] <-> (R)-3-Hydroxyoctanoyl-[acyl-carrier protein] + NADP+  (cytoplasm)
   Genes: fig|85698.283.peg.4585 or fig|85698.283.peg.1668

106. 3-hydroxyacyl-[acyl-carrier-protein] dehydratase (n-C8:0), EC 2.3.1.85, 4.2.1.58, 2.3.1.86, 4.2.1.61, 4.2.1.59, 2.3.1.-
   (R)-3-Hydroxyoctanoyl-[acyl-carrier protein] -> Trans-Oct-2-enoyl-[acyl-carrier protein] + H2O  (cytoplasm)
   Genes: fig|85698.283.peg.2032

107. Enoyl-[acyl-carrier-protein] reductase (NADPH) (n-C8:0), EC 2.3.1.86
   H+ + Trans-Oct-2-enoyl-[acyl-carrier protein] + NADPH -> NADP+ + Octanoyl-ACP (n-C8:0ACP)  (cytoplasm)
   Genes: fig|85698.283.peg.1272

108. Enoyl-[acyl-carrier-protein] reductase (NADH) (n-C8:0), EC 2.3.1.-
   H+ + Trans-Oct-2-enoyl-[acyl-carrier protein] + NADH -> NAD+ + Octanoyl-ACP (n-C8:0ACP)  (cytoplasm)
   Genes: fig|85698.283.peg.1272

109. Enoyl-[acyl-carrier-protein] reductase (NADH) (n-C6:0), EC 2.3.1.-
   H+ + Trans-Hex-2-enoyl-[acyl-carrier protein] + NADH -> Hexanoyl-ACP (n-C6:0ACP) + NAD+  (cytoplasm)
   Genes: fig|85698.283.peg.1272

110. Enoyl-[acyl-carrier-protein] reductase (NADH) (n-C4:0), EC 2.3.1.-
   H+ + But-2-enoyl-[acyl-carrier protein] + NADH -> NAD+ + Butyryl-ACP (n-C4:0ACP)  (cytoplasm)
   Genes: fig|85698.283.peg.1272

111. ?-D-xyloside xylohydrolase
   Isoprimeverose + H2O -> D-Glucose + D-Xylose  (cytoplasm)
   Genes: fig|85698.283.peg.5206

112. DTDP-4-dehydrorhamnose reductase, EC 1.1.1.133
   H+ + NADPH + DTDP-4-dehydro-6-deoxy-L-mannose -> NADP+ + DTDP-L-rhamnose  (cytoplasm)
   Genes: fig|85698.283.peg.1627

113. Glucose-1-phosphate thymidylyltransferase, EC 2.7.7.24
   H+ + DTTP + D-Glucose 1-phosphate -> Diphosphate + DTDPglucose  (cytoplasm)
   Genes: fig|85698.283.peg.5167

Genes: fig|85698.283.peg.1412, fig|85698.283.peg.5838, fig|85698.283.peg.3060, fig|85698.283.peg.5883, fig|85698.283.peg.4470, fig|85698.283.peg.3821, fig|85698.283.peg.4584, fig|85698.283.peg.5238, fig|85698.283.peg.5235, fig|85698.283.peg.5021, fig|85698.283.peg.5239, fig|85698.283.peg.5234, fig|85698.283.peg.5237, fig|85698.283.peg.3820, fig|85698.283.peg.5833, fig|85698.283.peg.3818, fig|85698.283.peg.5209, fig|85698.283.peg.3908, fig|85698.283.peg.5836, fig|85698.283.peg.2272, fig|85698.283.peg.777, fig|85698.283.peg.776, fig|85698.283.peg.5210, fig|85698.283.peg.5138, fig|85698.283.peg.5067, fig|85698.283.peg.1818, fig|85698.283.peg.1834, fig|85698.283.peg.3131, fig|85698.283.peg.2486, fig|85698.283.peg.2879, fig|85698.283.peg.3224, fig|85698.283.peg.3531, fig|85698.283.peg.3766, fig|85698.283.peg.3841, fig|85698.283.peg.4100, fig|85698.283.peg.1369, fig|85698.283.peg.449, fig|85698.283.peg.296, fig|85698.283.peg.3877, fig|85698.283.peg.3897, fig|85698.283.peg.5725, fig|85698.283.peg.5233, fig|85698.283.peg.4388, fig|85698.283.peg.5482, fig|85698.283.peg.1667, fig|85698.283.peg.1670, fig|85698.283.peg.143, fig|85698.283.peg.1272, fig|85698.283.peg.5323, fig|85698.283.peg.2199, fig|85698.283.peg.5145, fig|85698.283.peg.4585, fig|85698.283.peg.1668, fig|85698.283.peg.2032, fig|85698.283.peg.4130, fig|85698.283.peg.1271, fig|85698.283.peg.4583, fig|85698.283.peg.1669, fig|85698.283.peg.5206, fig|85698.283.peg.3816, fig|85698.283.peg.2191, fig|85698.283.peg.3817, fig|85698.283.peg.4845, fig|85698.283.peg.1627, fig|85698.283.peg.5167, fig|85698.283.peg.1190